Lactobacillus crispatus 2029 (Tjmoutinho/Lactobacillus): Glycolysis / Gluconeogenesis
Organism: Lactobacillus crispatus 2029
17 reactions and 25 genes.
The model file names no subsystems; reactions are grouped by the subsystem or pathway that their identifiers have in BiGG, VMH, KEGG or MetaCyc, so a group may be only a fragment of its pathway.

1. ATP:oxaloacetate carboxy-lyase (transphosphorylating;phosphoenolpyruvate-forming), EC 4.1.1.49
   ATP + Oxaloacetate → ADP + CO2 + Phosphoenolpyruvate  (cytosol)
   Genes: 1381118_._3_._peg_._736

2. ITP:oxaloacetate carboxy-lyase (adding ITP; phosphoenolpyruvate-forming), EC 4.1.1.32
   Oxaloacetate + ITP ⇌ CO2 + Phosphoenolpyruvate + IDP  (cytosol)
   Genes: 1381118_._3_._peg_._459

3. ATP:pyruvate 2-O-phosphotransferase, EC 2.7.1.40
   ATP + Pyruvate ⇌ ADP + Phosphoenolpyruvate + H+  (cytosol)
   Genes: 1381118_._3_._peg_._2450

4. 2-phospho-D-glycerate hydro-lyase (phosphoenolpyruvate-forming), EC 4.2.1.11
   2-Phospho-D-glycerate ⇌ H2O + Phosphoenolpyruvate  (cytosol)
   Genes: 1381118_._3_._peg_._1048 or 1381118_._3_._peg_._1049

5. Salicin 6-phosphate glucohydrolase, EC 3.2.1.86
   H2O + Salicin-6P → beta-D-Glucose 6-phosphate + Saligenin  (cytosol)
   Genes: (1381118_._3_._peg_._1177 or 1381118_._3_._peg_._1178 or 1381118_._3_._peg_._1179 or 1381118_._3_._peg_._2308 or 1381118_._3_._peg_._268 or 1381118_._3_._peg_._867) or (1381118_._3_._peg_._1177 or 1381118_._3_._peg_._1178 or 1381118_._3_._peg_._1179 or 1381118_._3_._peg_._2308 or 1381118_._3_._peg_._268 or 1381118_._3_._peg_._867)

6. beta-D-Glucose 6-phosphate ketol-isomerase, EC 5.3.1.9
   beta-D-Glucose 6-phosphate ⇌ D-fructose-6-phosphate  (cytosol)
   Genes: 1381118_._3_._peg_._2616

7. alpha-D-Glucose 6-phosphate ketol-isomerase, EC 5.1.3.15, 5.3.1.9
   D-glucose-6-phosphate ⇌ beta-D-Glucose 6-phosphate  (cytosol)
   Genes: 1381118_._3_._peg_._2616

8. D-Glyceraldehyde-3-phosphate:NAD+ oxidoreductase(phosphorylating), EC 1.2.1.12, 1.2.1.59
   NAD + Phosphate + Glyceraldehyde3-phosphate ⇌ NADH + H+ + 1,3-Bisphospho-D-glycerate  (cytosol)
   Genes: 1381118_._3_._peg_._1991

9. ATP:3-phospho-D-glycerate 1-phosphotransferase, EC 2.7.2.3
   ATP + 3-Phosphoglycerate ⇌ ADP + 1,3-Bisphospho-D-glycerate  (cytosol)
   Genes: 1381118_._3_._peg_._1992

10. GTP:oxaloacetate carboxy-lyase (adding GTP;phosphoenolpyruvate-forming), EC 4.1.1.32
   Oxaloacetate + GTP → CO2 + GDP + Phosphoenolpyruvate  (cytosol)
   Genes: 1381118_._3_._peg_._459

11. (S)-Lactate:NAD+ oxidoreductase, EC 1.1.1.27
   NAD + L-Lactate ⇌ NADH + Pyruvate + H+  (cytosol)
   Genes: (1381118_._3_._peg_._1411 or 1381118_._3_._peg_._1490 or 1381118_._3_._peg_._507) or (1381118_._3_._peg_._1411 or 1381118_._3_._peg_._1490 or 1381118_._3_._peg_._507)

12. D-glyceraldehyde-3-phosphate aldose-ketose-isomerase, EC 5.3.1.1
   Glyceraldehyde3-phosphate ⇌ Glycerone-phosphate  (cytosol)
   Genes: 1381118_._3_._peg_._1993

13. Arbutin 6-phosphate glucohydrolase, EC 3.2.1.86
   H2O + Arbutin-6P → Quinol + beta-D-Glucose 6-phosphate  (cytosol)
   Genes: (1381118_._3_._peg_._1177 or 1381118_._3_._peg_._1178 or 1381118_._3_._peg_._1179 or 1381118_._3_._peg_._2308 or 1381118_._3_._peg_._268 or 1381118_._3_._peg_._867) or (1381118_._3_._peg_._1177 or 1381118_._3_._peg_._1178 or 1381118_._3_._peg_._1179 or 1381118_._3_._peg_._2308 or 1381118_._3_._peg_._268 or 1381118_._3_._peg_._867)

14. 2-Phospho-D-glycerate 2,3-phosphomutase, EC 5.4.2.1, 5.4.2.11, 5.4.2.12
   2-Phospho-D-glycerate ⇌ 3-Phosphoglycerate  (cytosol)
   Genes: 1381118_._3_._peg_._1029 or 1381118_._3_._peg_._1628

15. Ethanol:NAD+ oxidoreductase, EC 1.1.1.1, 1.1.1.71
   NAD + Ethanol ⇌ NADH + H+ + Acetaldehyde  (cytosol)
   Genes: (1381118_._3_._peg_._1363 or 1381118_._3_._peg_._1364 or 1381118_._3_._peg_._147) or (1381118_._3_._peg_._1363 or 1381118_._3_._peg_._1364 or 1381118_._3_._peg_._147)

16. alpha-D-Glucose 1-phosphate 1,6-phosphomutase, EC 5.4.2.2, 5.4.2.5
   Glucose-1-phosphate ⇌ D-glucose-6-phosphate  (cytosol)
   Genes: 1381118_._3_._peg_._1635

17. D-glucose 1-epimerase, EC 5.1.3.3
   D-Glucose ⇌ beta-D-Glucose  (cytosol)
   Genes: 1381118_._3_._peg_._1147

Genes: 1381118_._3_._peg_._736, 1381118_._3_._peg_._459, 1381118_._3_._peg_._2450, 1381118_._3_._peg_._1177, 1381118_._3_._peg_._1178, 1381118_._3_._peg_._1179, 1381118_._3_._peg_._2308, 1381118_._3_._peg_._268, 1381118_._3_._peg_._867, 1381118_._3_._peg_._1991, 1381118_._3_._peg_._2616, 1381118_._3_._peg_._1411, 1381118_._3_._peg_._1490, 1381118_._3_._peg_._507, 1381118_._3_._peg_._1993, 1381118_._3_._peg_._1992, 1381118_._3_._peg_._1029, 1381118_._3_._peg_._1628, 1381118_._3_._peg_._1363, 1381118_._3_._peg_._1364, 1381118_._3_._peg_._147, 1381118_._3_._peg_._1048, 1381118_._3_._peg_._1049, 1381118_._3_._peg_._1635, 1381118_._3_._peg_._1147